EMBL GEMs Neisseria shayeganii 871: Purine and Pyrimidine Biosynthesis
Organism: Neisseria shayeganii 871
21 reactions and 18 genes.
The model file names no subsystems; reactions are grouped by the subsystem or pathway that their identifiers have in BiGG, VMH, KEGG or MetaCyc, so a group may be only a fragment of its pathway.

1. Adenylosuccinate synthase (ADSS), EC 6.3.4.4
   L-Aspartate + GTP + IMP -> N6-(1,2-Dicarboxyethyl)-AMP + GDP + 2 H+ + Phosphate  (cytosol)
   Genes: WP_009117936.1

2. Adenylsuccinate lyase (ADSL1r), EC 4.3.2.2
   N6-(1,2-Dicarboxyethyl)-AMP <-> AMP + Fumarate  (cytosol)
   Genes: WP_009119158.1

3. Adenylosuccinate lyase (ADSL2r), EC 4.3.2.2
   (S)-2-[5-Amino-1-(5-phospho-D-ribosyl)imidazole-4-carboxamido]succinate <-> 5-Amino-1-(5-Phospho-D-ribosyl)imidazole-4-carboxamide + Fumarate  (cytosol)
   Genes: WP_009119158.1

4. Phosphoribosylaminoimidazolecarboxamide formyltransferase (AICART), EC 2.1.2.3
   10-Formyltetrahydrofolate + 5-Amino-1-(5-Phospho-D-ribosyl)imidazole-4-carboxamide <-> 5-Formamido-1-(5-phospho-D-ribosyl)imidazole-4-carboxamide + 5,6,7,8-Tetrahydrofolate  (cytosol)
   Genes: WP_009118868.1

5. IMP cyclohydrolase (IMPC), EC 3.5.4.10
   H2O + IMP <-> 5-Formamido-1-(5-phospho-D-ribosyl)imidazole-4-carboxamide  (cytosol)
   Genes: WP_009118868.1

6. Phosphoribosylglycinamide formyltransferase (GARFT), EC 2.1.2.2
   10-Formyltetrahydrofolate + N1-(5-Phospho-D-ribosyl)glycinamide <-> N2-Formyl-N1-(5-phospho-D-ribosyl)glycinamide + H+ + 5,6,7,8-Tetrahydrofolate  (cytosol)
   Genes: WP_040660231.1

7. Phosphoribosylformylglycinamidine synthase (PRFGS), EC 6.3.5.3
   ATP + N2-Formyl-N1-(5-phospho-D-ribosyl)glycinamide + L-Glutamine + H2O -> ADP + 2-(Formamido)-N1-(5-phospho-D-ribosyl)acetamidine + L-Glutamate + H+ + Phosphate  (cytosol)
   Genes: WP_009119696.1

8. Phosphoribosylaminoimidazole synthase (PRAIS), EC 6.3.3.1
   ATP + 2-(Formamido)-N1-(5-phospho-D-ribosyl)acetamidine -> ADP + 5-amino-1-(5-phospho-D-ribosyl)imidazole + 2 H+ + Phosphate  (cytosol)
   Genes: WP_009119867.1

9. Aspartate carbamoyltransferase (ASPCT), EC 2.1.3.2
   L-Aspartate + Carbamoyl phosphate -> N-Carbamoyl-L-aspartate + H+ + Phosphate  (cytosol)
   Genes: WP_009119059.1 or (WP_009119056.1 and WP_009119059.1)

10. Dihydroorotase (DHORTS), EC 3.5.2.3
   (S)-Dihydroorotate + H2O <-> N-Carbamoyl-L-aspartate + H+  (cytosol)
   Genes: WP_009120014.1

11. CTP synthase (glutamine) (CTPS2), EC 6.3.4.2
   ATP + L-Glutamine + H2O + UTP -> ADP + CTP + L-Glutamate + 2 H+ + Phosphate  (cytosol)
   Genes: WP_009118049.1

12. Dihydoorotic acid dehydrogenase (quinone8) (DHORD2)
   (S)-Dihydroorotate + Ubiquinone-8 -> Orotate + Ubiquinol-8  (cytosol)
   Genes: WP_009119979.1

13. Orotate phosphoribosyltransferase (ORPT), EC 2.4.2.10
   Orotidine 5'-phosphate + Diphosphate <-> Orotate + 5-Phospho-alpha-D-ribose 1-diphosphate  (cytosol)
   Genes: WP_009119698.1

14. Glutamine phosphoribosyldiphosphate amidotransferase (GLUPRT), EC 2.4.2.14
   L-Glutamine + H2O + 5-Phospho-alpha-D-ribose 1-diphosphate -> L-Glutamate + Diphosphate + 5-Phospho-beta-D-ribosylamine  (cytosol)
   Genes: WP_009119291.1

15. Phosphoribosylglycinamide synthase (PRAGSr), EC 6.3.4.13
   ATP + Glycine + 5-Phospho-beta-D-ribosylamine <-> ADP + N1-(5-Phospho-D-ribosyl)glycinamide + H+ + Phosphate  (cytosol)
   Genes: WP_009120016.1

16. Dihydroorotic acid (menaquinone-8) (DHORD5)
   (S)-Dihydroorotate + Menaquinone 8 -> Menaquinol 8 + Orotate  (cytosol)
   Genes: WP_009119979.1

17. Dihydoorotic acid dehydrogenase  irreversible (DHORDi), EC 1.3.99.11
   (S)-Dihydroorotate + O2 -> Hydrogen peroxide + Orotate  (cytosol)
   Genes: WP_009119979.1

18. IMP dehydrogenase (IMPD), EC 1.1.1.205
   H2O + IMP + NAD+ -> H+ + NADH + Xanthosine 5'-phosphate  (cytosol)
   Genes: WP_009118105.1

19. GMP synthase (GMPS2), EC 6.3.5.2
   ATP + L-Glutamine + H2O + Xanthosine 5'-phosphate -> AMP + L-Glutamate + GMP + 2 H+ + Diphosphate  (cytosol)
   Genes: WP_009117985.1

20. Orotidine-5'-phosphate decarboxylase (OMPDC), EC 4.1.1.23
   H+ + Orotidine 5'-phosphate -> CO2 + UMP  (cytosol)
   Genes: WP_009118126.1

21. Phosphoribosylaminoimidazolesuccinocarboxamide synthase (PRASCSi), EC 6.3.2.6
   5-amino-1-(5-phospho-D-ribosyl)imidazole-4-carboxylate + L-Aspartate + ATP -> (S)-2-[5-Amino-1-(5-phospho-D-ribosyl)imidazole-4-carboxamido]succinate + ADP + H+ + Phosphate  (cytosol)
   Genes: WP_009117829.1